5-aminoimidazole ribonucleotide biosynthesis I in Methanosphaera stadtmanae DSM 3091
Subsystem of Generated by homology with MetaCyc database (JunGeng/Microbiota-D3), a genome-scale metabolic model of Methanosphaera stadtmanae DSM 3091. It holds 4 reactions and 3 genes.

reaction | equation | compartment | EC | gene rule | PMID
phosphoribosylaminemdashglycine ligase;phosphoribosylglycinamidine synthetase;phosphoribosylglycinamide ligase | 5-phospho-beta-D-ribosylamine + ATP + glycine → N1-(5-phospho-beta-D-ribosyl)glycinamide + ADP + H+ + phosphate | system | 6.3.4.13 | purD [WP_011405648.1] | -
phosphoribosylglycinamide formyltransferase | N1-(5-phospho-beta-D-ribosyl)glycinamide + FORMYL-THF-GLU-N ⇌ N2-formyl-N1-(5-phospho-beta-D-ribosyl)glycinamide + H+ + H4PteGlun | system | 2.1.2.2 | purD [WP_011405648.1] | -
phosphoribosylformylglycinamidine cyclo-ligase;phosphoribosylformylglycinamide cyclo-ligase;phosphoribosylaminoimidazole synthetase | 2-(formamido)-N1-(5-phospho-beta-D-ribosyl)acetamidine + ATP → 5-amino-1-(5-phospho-beta-D-ribosyl)imidazole + ADP + H+ + phosphate | system | 6.3.3.1 | purD [WP_011405648.1] or purM [WP_011405890.1] | -
amidophosphoribosyltransferase;phosphoribosylpyrophosphate amidotransferase | 5-phospho-beta-D-ribosylamine + L-glutamate + diphosphate ⇌ L-glutamine + 5-phospho-alpha-D-ribose 1-diphosphate + H2O | system | 2.4.2.14 | WP_048059880.1 | -

Genes: purD, purM, WP_048059880.1